One subsystem of 291112.3 (emmamglass/ProbioticsAndWomensHealth), a genome-scale metabolic model of Photorhabdus asymbiotica: 14 reactions and 22 genes.
The model file names no subsystems; reactions are grouped by the subsystem or pathway that their identifiers have in BiGG, VMH, KEGG or MetaCyc, so a group may be only a fragment of its pathway.
Gene identifiers with a prefix, such as pay:PAU_00189, appear to be sequence matches in KEGG and can belong to other species.

- 3-Hydroxyphenylacetate + NADH + O2 + H+ => Homoprotocatechuate + H2O + NAD in the cytosol. 3-Hydroxyphenylacetate,NADH:oxygen oxidoreductase (3-hydroxylating) (EC 1.14.13.3, 1.14.14.9), encoded by pay:PAU_00189 or pay:PAU_00909 or pay:PAU_00478 or pay:PAU_00910.
- O2 + Homoprotocatechuate => 5-Carboxymethyl-2-hydroxymuconic semialdehyde + H+ in the cytosol. 3,4-Dihydroxyphenylacetate:oxygen 2,3-oxidoreductase (decyclizing) (EC 1.13.11.15), encoded by pay:PAU_00930.
- H2O + NAD + 5-Carboxymethyl-2-hydroxymuconic semialdehyde <=> 5-Carboxymethyl-2-hydroxymuconate + NADH + 2 H+ in the cytosol. 5-carboxymethyl-2-hydroxymuconic-semialdehyde:NAD+ oxidoreductase (EC 1.1.1.312, 1.2.1.45, 1.2.1.60), encoded by pay:PAU_00931.
- 5-Carboxymethyl-2-hydroxymuconate <=> 5-Carboxy-2-oxohept-3-enedioate in the cytosol. 5-Carboxymethyl-2-Hydroxymuconate Delta2,Delta4-2-Oxo,Delta3-Isomerase (EC 5.3.3.10), encoded by pay:PAU_00929.
- 5-Carboxy-2-oxohept-3-enedioate + H+ => 2-Hydroxyhepta-2,4-dienedioate + CO2 in the cytosol. 5-Oxopent-3-ene-1,2,5-tricarboxylate carboxy-lyase (EC 4.1.1.68), encoded by pay:PAU_00932 or pay:PAU_00933.
- 2-Oxohept-3-enedioate <=> 2-Hydroxyhepta-2,4-dienedioate in the cytosol. rxn02885 (EC 5.3.2.M1, 5.3.3.-), encoded by pay:PAU_00932 or pay:PAU_00933.
- H2O + 2-Hydroxyhepta-2,4-dienedioate <=> 2,4-Dihydroxyhept-2-enedioate in the cytosol. 2,4-dihydroxyhept-2-enedioate hydro-lyase (EC 4.2.1.-), encoded by bpt:Bpet2634 or pay:PAU_00926.
- Pyruvate + 4-Oxobutanoate <=> 2,4-Dihydroxyhept-2-enedioate in the cytosol. rxn01203 (EC 4.1.2.-), encoded by pay:PAU_00925.
- H2O + 2-Oxohept-3-enedioate <=> 2,4-Dihydroxyhept-2-enedioate in the cytosol. rxn02883 (EC 4.2.1.-), encoded by bpt:Bpet2634 or pay:PAU_00926.
- NADH + O2 + H+ + 4-Hydroxyphenylacetate => Homoprotocatechuate + H2O + NAD in the cytosol. 4-hydroxyphenylacetate,NADH:oxygen oxidoreductase (3-hydroxylating) (EC 1.14.13.3, 1.14.14.9), encoded by pay:PAU_00189 or pay:PAU_00909 or pay:PAU_00478 or pay:PAU_00910.
- L-Dopa + O2 => 4-(L-Alanin-3-yl)-2-hydroxy-cis,cis-muconate 6-semialdehyde + H+ in the cytosol. 3,4-Dihydroxy-L-Phenylalanine:Oxygen 4,5-Oxidoreductase (Recyclizing) (EC 1.13.11.-, 1.13.11.29), encoded by mtv:RVBD_0781 or pay:PAU_03535.
- 3,4-Dihydroxymandelaldehyde + NADH + H+ <=> 3,4-Dihydroxyphenylethyleneglycol + NAD in the cytosol. 3,4-Dihydroxyphenylglycolaldehyde Reductase (EC 1.1.1.1), encoded by pay:PAU_02030 or pay:PAU_03905 or rpa:RPA2018 or pay:PAU_02881 or bpe:BP0777 or ncl:C5F47_08205.
- 3-Fumarylpyruvate + H2O => Pyruvate + H+ + Fumarate in the cytosol. 3-Fumarylpyruvate Fumarylhydrolase (EC 3.7.1.-, 3.7.1.20, 3.7.1.5), encoded by gao:A2G06_03065.
- H+ + L-Tyrosine => Tyramine + CO2 in the cytosol. L Tyrosine Carboxy Lyase Tyramine Forming (EC 4.1.1.25, 4.1.1.28), encoded by srr:SerAS9_4289.

Subsystem: Tyrosine metabolism